Galactose metabolism in an organism or community that the file does not name
Subsystem of agita_genomic (mishakula-group/Dechloromonas_agitata_GSM), a genome-scale metabolic model of an organism or community that the file does not name. It holds 3 reactions and 2 genes.
The model file names no subsystems; reactions are grouped by the subsystem or pathway that their identifiers have in BiGG, VMH, KEGG or MetaCyc, so a group may be only a fragment of its pathway.

- UDP-glucose0 [agitata_c] + 0.01 agitata_rxn00214_agitata_c0_agitata_c upper bound [fraction_reaction] ⇌ UDP-galactose0 [agitata_c] + 0.01 agitata_rxn00214_agitata_c0_agitata_c lower bound [fraction_reaction]. UDP-glucose 4-epimerase (EC 5.1.3.2), encoded by agitata_NZ_KI912532_1_1341163_1342161.
- Galactose0 [agitata_c] + H+0 [agitata_c] + NADPH0 [agitata_c] + 0.01 agitata_GALOR_agitata_c upper bound [fraction_reaction] ⇌ Dulcose0 [agitata_c] + NADP0 [agitata_c] + 0.01 agitata_GALOR_agitata_c lower bound [fraction_reaction]. galactitol:NADP+ 1-oxidoreductase (EC 1.1.1.21, 1.1.1.139), encoded by agitata_NZ_KI912532_1_2258826_2259962.
- Galactose0 [agitata_c] + H+0 [agitata_c] + NADH0 [agitata_c] + 0.01 agitata_rxn15123_agitata_c0_agitata_c upper bound [fraction_reaction] ⇌ Dulcose0 [agitata_c] + NAD0 [agitata_c] + 0.01 agitata_rxn15123_agitata_c0_agitata_c lower bound [fraction_reaction]. galactitol:NAD+ 1-oxidoreductase (EC 1.1.1.21, 1.1.1.139), encoded by agitata_NZ_KI912532_1_2258826_2259962.

Genes: agitata_NZ_KI912532_1_1341163_1342161, agitata_NZ_KI912532_1_2258826_2259962